Generated by homology with MetaCyc database (JunGeng/Microbiota-D3): purine deoxyribonucleosides salvage
Organism: Bacteroides thetaiotaomicron
3 reactions and 3 genes.

1. dGMP kinase;deoxyguanylate kinase, EC 2.7.4.13, 2.7.4.12
   ATP + dGMP ⇌ ADP + dGDP  (system)
   Genes: NP_810922.1

2. dGDP kinase, EC 2.7.4.6
   ATP + dGDP → ADP + dGTP  (system)
   Genes: NP_812836.1 or NP_813298.1

3. dADP kinase, EC 2.7.4.6
   ATP + dADP → ADP + dATP  (system)
   Genes: NP_812836.1

Genes: NP_810922.1, NP_812836.1, NP_813298.1